# Cardiolipin Biosynthesis CL(14:0/16:0/20:0/20:1(11Z)) (PW009043)

Organism: Saccharomyces cerevisiae S288C
Source: YMDB

## Reactions of these enzymes among the pathway's metabolites
1. PA(14:0/16:0) + Hydrogen Ion + Cytidine triphosphate => Pyrophosphate + CDP-DG(14:0/16:0); enzyme: Phosphatidate cytidylyltransferase (CDS1), Phosphatidate cytidylyltransferase, mitochondrial (TAM41)
2. CDP-DG(14:0/16:0) + Glycerol 3-phosphate => PGP(14:0/16:0) + Hydrogen Ion + Cytidine monophosphate; enzyme: CDP-diacylglycerol--glycerol-3-phosphate 3-phosphatidyltransferase (PGS1)
3. PGP(14:0/16:0) + Water => Phosphate + PG(14:0/16:0); enzyme: Phosphatidylglycerophosphatase GEP4, mitochondrial (GEP4)
4. PG(14:0/16:0) + CDP-DG(20:0/20:1(11Z)) => Cytidine monophosphate + Hydrogen Ion + CL(14:0/16:0/20:0/20:1(11Z)); enzyme: Cardiolipin synthase (CRD1)
5. CL(14:0/16:0/20:0/20:1(11Z)) => 1-MLCL(0:0/14:0/16:0/20:0); enzyme: Cld1p (N1P9W4)
6. 2-MLCL(14:0/16:0/20:0/0:0) => CL(14:0/16:0/20:0/20:1(11Z)); enzyme: Taz1p (N1NWI7)

## Proteins
Probable 1-acyl-sn-glycerol-3-phosphate acyltransferase (SLC1, YDL052C, P33333); Glycerol-3-phosphate O-acyltransferase 1 (GPT1, YBL011W, P32784); Glycerol-3-phosphate O-acyltransferase 2 (GPT2, YKR067W, P36148); Lysophospholipid acyltransferase (ALE1, YOR175C, Q08548); CDP-diacylglycerol--glycerol-3-phosphate 3-phosphatidyltransferase (PGS1, YCL004W, P25578); Phosphatidate cytidylyltransferase (CDS1, YBR029C, P38221); Cardiolipin synthase (CRD1, YDL142C, Q07560); Lipase 5 (TGL5, YOR081C, Q12043); Lipase 4 (TGL4, YKR089C, P36165); Phosphatidylglycerophosphatase GEP4, mitochondrial (GEP4, YHR100C, P38812); Taz1p (N1NWI7); Cld1p (N1P9W4); Mitochondrial distribution and morphology protein 35 (MDM35, YKL053C-A, O60200); Mitochondrial distribution and morphology protein 10 (MDM10, YAL010C, P18409); Maintenance of mitochondrial morphology protein 1 (MMM1, YLL006W, P41800); Mitochondrial distribution and morphology protein 34 (MDM34, YGL219C, P53083); Phosphatidate cytidylyltransferase, mitochondrial (TAM41, YGR046W, P53230); Protein UPS1, mitochondrial (UPS1, YLR193C, Q05776); Lysophosphatidic acid:oleoyl-CoA acyltransferase 1 (LOA1, YPR139C, Q06508); Mitochondrial distribution and morphology protein 12 (MDM12, YOL009C, Q92328)

## Metabolites
Coenzyme A; Glycerol 3-phosphate; Pyrophosphate; LPA(16:0/0:0); Cytidine triphosphate; Palmityl-CoA; Dihydroxyacetone phosphate; Cytidine monophosphate; NADPH; NADP; hexadec-2-enoyl-CoA; palmitoyl-CoA; hydron; water; phosphate; PA(16:0/16:1(9Z)); CL(14:0/16:0/20:0/20:1(11Z)); 1-MLCL(0:0/14:0/16:0/20:0); 2-MLCL(14:0/16:0/20:0/0:0); CDP-DG(14:0/16:0); CDP-DG(20:0/20:1(11Z)); PA(14:0/16:0); PGP(14:0/16:0); PG(14:0/16:0); Glycerone phosphate